Pathway: Oxidative phosphorylation - Prosthecochloris sp. CIB 2401
KEGG pathway proc00190
Organism: Prosthecochloris sp. CIB 2401 (Prokaryotes > Bacteria > Chlorobiota > Prosthecochloris)
Projected from a reference pathway through KEGG orthologs, so not all of it need apply to this organism.
Class: Metabolism > Energy metabolism

Reactions:
  Succinate + Quinone => Fumarate + Hydroquinone. Quinone + Succinate <=> Hydroquinone + Fumarate (R02164, EC 1.3.5.1). Catalysed by succinate dehydrogenase flavoprotein subunit: sdhA_1 (Ptc2401_00230), sdhA_2 (Ptc2401_02269); succinate dehydrogenase iron-sulfur subunit: frdB (Ptc2401_00231), sdhB (Ptc2401_01567); succinate dehydrogenase cytochrome b subunit: Ptc2401_00232, Ptc2401_02271; succinate dehydrogenase membrane anchor subunit: Ptc2401_02270.
  Ubiquinone + NADH + H+ => Ubiquinol + NAD+. Ubiquinone + NADH + H+ + 4 H+ <=> Ubiquinol + NAD+ + 4 H+ (R11945, EC 7.1.1.2). Catalysed by NADH-quinone oxidoreductase subunit A: ndhC (Ptc2401_01435); NADH-quinone oxidoreductase subunit B: nuoB (Ptc2401_01434); NADH-quinone oxidoreductase subunit C: ndhJ (Ptc2401_01433); NADH-quinone oxidoreductase subunit D: nqo4 (Ptc2401_01432); NADH-quinone oxidoreductase subunit H: nuoH (Ptc2401_01431); NADH-quinone oxidoreductase subunit I: ndhI (Ptc2401_01430); NADH-quinone oxidoreductase subunit J: nuoJ (Ptc2401_01429); NADH-quinone oxidoreductase subunit K: nuoK (Ptc2401_01428); NADH-quinone oxidoreductase subunit L: nuoL (Ptc2401_01427); NADH-quinone oxidoreductase subunit M: nuoM (Ptc2401_01426); NADH-quinone oxidoreductase subunit N: nuoN (Ptc2401_01425).

Other genes on the map:
  Ptc2401_01762: NADH dehydrogenase-like protein [K03885; EC 1.6.5.9]
  cydA (Ptc2401_01824): Cytochrome d ubiquinol oxidase subunit 1 [K00425; EC 7.1.1.7]
  cydB (Ptc2401_01825): Cytochrome d ubiquinol oxidase subunit 2 [K00426; EC 7.1.1.7]
  Ptc2401_00248: Cytochrome c [K08738]
  atpA (Ptc2401_00241): ATP synthase subunit alpha [K02111; EC 7.1.2.2, 7.2.2.1]
  atpD (Ptc2401_00046): ATP synthase subunit beta [K02112; EC 7.1.2.2, 7.2.2.1]
  atpG (Ptc2401_00242): F-ATPase gamma subunit [K02115]
  atpH (Ptc2401_02259): F-type ATPase subunit delta [K02113]
  atpC (Ptc2401_00045): F-ATPase epsilon subunit [K02114]
  atpB (Ptc2401_02262): F-ATPase subunit 6 [K02108]
  atpF (Ptc2401_02260): F-type ATPase subunit b [K02109]
  atpE (Ptc2401_02261): Lipid-binding protein [K02110]
  ppa (Ptc2401_00994): Inorganic pyrophosphatase [K01507; EC 3.6.1.1]
  ppk (Ptc2401_01094): Polyphosphate kinase [K00937; EC 2.7.4.1]

Modules complete in this genome:
  Succinate dehydrogenase, prokaryotes (M00149)
  F-type ATPase, prokaryotes and chloroplasts (M00157)
